AGORA2 Staphylococcus aureus A8117: Nucleotide interconversion
Organism: Staphylococcus aureus A8117
67 reactions and 30 genes.

reaction | equation | compartment | EC | gene rule | PMID
23PDE2: 2,3-Cyclic UMP 3-nucleotidohydrolase | 2,3-cyclic UMP(1-) + H2O → 3-UMP(2-) + H+ | cytosol | 3.1.4.16 | SGAG_RS11105 or SGAG_RS12650 | -
23PDE4: 2,3-Cyclic CMP 3-nucleotidohydrolase | 2,3-Cyclic CMP + H2O → 3-cmp + H+ | cytosol | 3.1.4.16 | SGAG_RS12650 or SGAG_RS11105 | -
23PDE7: 2,3-Cyclic AMP 3-nucleotidohydrolase | 2,3-Cyclic AMP + H2O → 3-AMP(2-) + H+ | cytosol | 3.1.4.16 | SGAG_RS12650 or SGAG_RS11105 | -
23PDE9: 2,3-Cyclic GMP 3-nucleotidohydrolase | 2,3-Cyclic GMP + H2O → 3-GMP + H+ | cytosol | 3.1.4.16 | SGAG_RS12650 or SGAG_RS11105 | -
ADK1: Adenylate Kinase | AMP + ATP ⇌ 2 ADP | cytosol | 2.7.4.3 | 553574.3.1012_17.peg | -
ADK2: adenylate kinase (Inorganic triphosphate) | AMP + triphosphate(5-) ⇌ ADP + Diphosphate | cytosol | 2.7.4.3 | SGAG_RS09275 | -
ADK3: Adentylate Kinase (GTP) | AMP + GTP ⇌ ADP + GDP | cytosol | 2.7.4.10, 2.7.4.4 | 553574.3.1012_17.peg | -
ADNCYC: Adenylate Cyclase | ATP → 3,5-cyclic AMP(1-) + Diphosphate | cytosol | 4.6.1.1 | SGAG_RS11005 or SGAG_RS11005 | -
ADPRDP: ADPribose Diphosphatase | ADPribose + H2O → AMP + 2 H+ + alpha-D-Ribose 5-phosphate | cytosol | 3.6.1.13 | SGAG_RS06065 | -
BPNT: 3, 5-Bisphosphate Nucleotidase | H2O + adenosine 3,5-bismonophosphate(4-) → AMP + phosphate | cytosol | 3.1.3.7, 3.1.3.97 | - | -
CYTDK1: ATPcytidine 5-Phosphotransferase | ATP + Cytidine → ADP + CMP + H+ | cytosol | 2.7.1.213, 2.7.1.48 | SGAG_RS06610 | -
CYTDK2: cytidine kinase (GTP) | Cytidine + GTP → CMP + GDP + H+ | cytosol | 2.7.1.213, 2.7.1.48 | SGAG_RS06610 | -
CYTK1: Cytidylate Kinase (CMP) | ATP + CMP ⇌ ADP + CDP | cytosol | 2.7.4.14, 2.7.4.25 | SGAG_RS05965 | -
ADK5: adenylate kinase (CTP) | AMP + CTP ⇌ ADP + CDP | cytosol | - | 553574.3.1012_17.peg | -
NDPK3: Nucleoside-Diphosphate Kinase (ATP:CDP) | ATP + CDP ⇌ ADP + CTP | cytosol | 2.7.4.6 | SGAG_RS05915 | -
RNTR3: ribonucleoside-triphosphate reductase (CTP) | CTP + Reduced thioredoxin → dCTP + H2O + Oxidized thioredoxin | cytosol | 1.17.4.2 | SGAG_RS15070 | -
ADK8: adenylate kinase (dCTP) | AMP + dCTP ⇌ ADP + dCDP | cytosol | - | 553574.3.1012_17.peg | -
CYTK2: Cytidylate Kinase (dCMP) | ATP + dCMP ⇌ ADP + dCDP | cytosol | 2.7.4.13, 2.7.4.14, 2.7.4.25 | SGAG_RS05965 | -
NDPK7: Nucleoside-Diphosphate Kinase (ATP:dCDP) | ATP + dCDP ⇌ ADP + dCTP | cytosol | 2.7.4.6 | SGAG_RS05915 | -
RNDR3: Ribonucleoside-Diphosphate Reductase (CDP) | CDP + Reduced thioredoxin → dCDP + H2O + Oxidized thioredoxin | cytosol | 1.17.4.1 | SGAG_RS13270 and SGAG_RS13280 and SGAG_RS13275 | -
DURIK1: Deoxyuridine Kinase (ATP:Deoxyuridine) | ATP + Deoxyuridine → ADP + dUMP + H+ | cytosol | 2.7.1.145, 2.7.1.21 | SGAG_RS14540 | -
TMDS: Thymidylate Synthase | dUMP + 5,10-Methylenetetrahydrofolate → 7,8-Dihydrofolate + dTMP | cytosol | 2.1.1.45 | 553574.3.272_20.peg | -
DTMPK: DTMP Kinase | ATP + dTMP → ADP + dTDP | cytosol | 2.7.4.12, 2.7.4.13, 2.7.4.9 | SGAG_RS16085 | -
ADK10: adenylate kinase (dTTP) | AMP + dTTP ⇌ ADP + dTDP | cytosol | - | 553574.3.1012_17.peg | -
NDPK4: Nucleoside-Diphosphate Kinase (ATP:dTDP) | ATP + dTDP ⇌ ADP + dTTP | cytosol | 2.7.4.6 | SGAG_RS05915 | -
DURIPP: Deoxyuridine Phosphorylase | Deoxyuridine + phosphate ⇌ 2-Deoxy-D-ribose 1-phosphate + uracil | cytosol | 2.4.2.1, 2.4.2.2, 2.4.2.3, 2.4.2.4 | (SGAG_RS12605 or SGAG_RS14635) or SGAG_RS14625 | -
INSH: Inosine hydrolase | H2O + Inosine → Hypoxanthine + D-ribose | cytosol | 3.2.2.8 | SGAG_RS08010 | -
NDPK1: Nucleoside-Diphosphate Kinase (ATP:GDP) | ATP + GDP ⇌ ADP + GTP | cytosol | 2.7.4.6 | SGAG_RS05915 | -
NDPK2: Nucleoside-Diphosphate Kinase (ATP:UDP) | ATP + UDP ⇌ ADP + UTP | cytosol | 2.7.4.6 | 553574.3.315_16.peg | -
CTPS1: CTP Synthase (NH3) | ATP + Ammonium + UTP → ADP + CTP + 2 H+ + phosphate | cytosol | 6.3.4.2 | SGAG_RS14580 | -
CYTDK4: UTPcytidine 5-phosphotransferase | Cytidine + UTP → CMP + H+ + UDP | cytosol | 2.7.1.48 | SGAG_RS06610 | -
RNTR4: ribonucleoside-triphosphate reductase (UTP) | Reduced thioredoxin + UTP → dUTP + H2O + Oxidized thioredoxin | cytosol | 1.17.4.2 | SGAG_RS15070 | -
ADK11: adenylate kinase (dUTP) | AMP + dUTP ⇌ ADP + dUDP | cytosol | - | 553574.3.1012_17.peg | -
NDPK6: Nucleoside-Diphosphate Kinase (ATP:dUDP) | ATP + dUDP ⇌ ADP + dUTP | cytosol | 2.7.4.6 | SGAG_RS05915 | -
UTPATPT: Uridine triphosphate:AMP phosphotransferase | AMP + UTP ⇌ ADP + UDP | cytosol | 2.7.4.10 | 553574.3.1012_17.peg | -
NTD7: 5-Nucleotidase (AMP) | AMP + H2O → Adenosine + phosphate | cytosol | 3.1.3.5 | SGAG_RS12325 | -
PUNP1: Purine-Nucleoside Phosphorylase (Adenosine) | Adenosine + phosphate ⇌ Adenine + alpha-D-Ribose 1-phosphate | cytosol | 2.4.2.1 | SGAG_RS14635 or SGAG_RS12605 | -
PUNP7: Purine-Nucleoside Phosphorylase (Xanthosine) | phosphate + xanthosine ⇌ alpha-D-Ribose 1-phosphate + Xanthine | cytosol | 2.4.2.-, 2.4.2.1 | SGAG_RS12605 or SGAG_RS14635 | -
RNDR1: Ribonucleoside-Diphosphate Reductase (ADP) | ADP + Reduced thioredoxin → dADP + H2O + Oxidized thioredoxin | cytosol | 1.17.4.1 | SGAG_RS13275 and SGAG_RS13280 and SGAG_RS13270 | -
ADK7: adenylate kinase (dATP) | AMP + dATP ⇌ ADP + dADP | cytosol | - | 553574.3.1012_17.peg | -
GK2: guanylate kinase (GMPdATP) | dATP + GMP ⇌ dADP + GDP | cytosol | 2.7.4.8 | SGAG_RS04620 | -
NDPK8: Nucleoside-Diphosphate Kinase (ATP:dADP) | ATP + dADP ⇌ ADP + dATP | cytosol | 2.7.4.6 | SGAG_RS05915 | -
r0345: ATP:AMP Phosphotransferase Ec:2.7.4.11 | ATP + dAMP(2-) ⇌ ADP + dADP | cytosol | 2.7.4.11 | SGAG_RS09275 | -
RNDR2: Ribonucleoside-Diphosphate Reductase (GDP) | GDP + Reduced thioredoxin → dGDP + H2O + Oxidized thioredoxin | cytosol | 1.17.4.1 | SGAG_RS13275 and SGAG_RS13280 and SGAG_RS13270 | -
ADK9: adenylate kinase (dGTP) | AMP + dGTP ⇌ ADP + dGDP | cytosol | - | 553574.3.1012_17.peg | -
DGK1: Deoxyguanylate Kinase (dGMP:ATP) | ATP + dGMP ⇌ ADP + dGDP | cytosol | 2.7.4.12, 2.7.4.13, 2.7.4.8 | SGAG_RS04620 | -
NDPK5: Nucleoside-Diphosphate Kinase (ATP:dGDP) | ATP + dGDP ⇌ ADP + dGTP | cytosol | 2.7.4.6 | SGAG_RS05915 | -
RNDR4: Ribonucleoside-Diphosphate Reductase (UDP) | Reduced thioredoxin + UDP → dUDP + H2O + Oxidized thioredoxin | cytosol | 1.17.4.1 | SGAG_RS13275 and SGAG_RS13280 and SGAG_RS13270 | -
RNTR1: ribonucleoside-triphosphate reductase (ATP) | ATP + Reduced thioredoxin → dATP + H2O + Oxidized thioredoxin | cytosol | 1.17.4.2 | SGAG_RS15070 | -
RNTR2: ribonucleoside-triphosphate reductase (GTP) | GTP + Reduced thioredoxin → dGTP + H2O + Oxidized thioredoxin | cytosol | 1.17.4.2 | SGAG_RS15070 | -
TMDK1: Thymidine Kinase (ATP:Thymidine) | ATP + Thymidine → ADP + dTMP + H+ | cytosol | 2.7.1.145, 2.7.1.21 | SGAG_RS14540 | -
URIDK1: uridylate kinase (UMP) | ATP + UMP → ADP + UDP | cytosol | 2.7.4.22 | - | -
ADSS: Adenylosuccinate Synthase | L-aspartate + GTP + IMP → N6-(1,2-Dicarboxyethyl)-AMP + GDP + 2 H+ + phosphate | cytosol | 6.3.4.4 | 553574.3.1628.peg | -
CYTDK3: ITPcytidine 5-phosphotransferase | Cytidine + ITP(3-) → CMP + H+ + IDP(3-) | cytosol | 2.7.4.14 | SGAG_RS05965 | -
NDPK9: Nucleoside-Diphosphate Kinase (ATP:IDP) | ATP + IDP(3-) ⇌ ADP + ITP(3-) | cytosol | 2.7.4.6 | SGAG_RS05915 | -
DADNK: Deoxyadenosine Kinase | ATP + 2-deoxyadenosine → ADP + dAMP(2-) + H+ | cytosol | 2.7.1.145, 2.7.1.74, 2.7.1.76 | (SGAG_RS15635 or SGAG_RS15640) and (SGAG_RS15640 or SGAG_RS15635) | -
NTD6: 5-Nucleotidase (dAMP) | dAMP(2-) + H2O → 2-deoxyadenosine + phosphate | cytosol | 3.1.3.5, 3.1.3.89 | SGAG_RS12325 | -
GK1: Guanylate Kinase (GMP:ATP) | ATP + GMP ⇌ ADP + GDP | cytosol | 2.7.4.8 | SGAG_RS04620 | -
GMPR: GMP Reductase | GMP + 2 H+ + NADPH → IMP + NADP+ + Ammonium | cytosol | 1.7.1.7 | 553574.3.181.peg | -
IMPD: IMP Dehydrogenase | H2O + IMP + NAD+ → H+ + NADH + Xanthosine 5-phosphate | cytosol | 1.1.1.205 | 553574.3.901_19.peg | -
GMPS2: GMP Synthase | ATP + L-glutamine + H2O + Xanthosine 5-phosphate → AMP + L-glutamate + GMP + 2 H+ + Diphosphate | cytosol | 6.3.5.2 | 553574.3.900_17.peg | -
NTD9: 5-Nucleotidase (GMP) | GMP + H2O → Guanosine + phosphate | cytosol | 3.1.3.5 | SGAG_RS12325 | -
GNNUC: Guanosine ribohydrolase | Guanosine + H2O → Guanine + D-ribose | cytosol | 3.2.2.1 | SGAG_RS08010 | -
NTD10: 5-Nucleotidase (XMP) | H2O + Xanthosine 5-phosphate → phosphate + xanthosine | cytosol | 3.1.3.5 | SGAG_RS12325 | -
XTSNH: Xanthosine hydrolase | H2O + xanthosine → D-ribose + Xanthine | cytosol | 3.2.2.8 | SGAG_RS08010 | -
NTD8: 5-Nucleotidase (dGMP) | dGMP + H2O → Deoxyguanosine + phosphate | cytosol | 3.1.3.5, 3.1.3.89 | SGAG_RS12325 | -
r0456: ATP:Deoxyguanosine 5-Phosphotransferase | ATP + Deoxyguanosine → ADP + dGMP + H+ | cytosol | 2.7.1.113 | (SGAG_RS15635 or SGAG_RS15640) and (SGAG_RS15635 or SGAG_RS15640) | -

Genes: SGAG_RS11105, SGAG_RS12650, 553574.3.1012_17.peg, SGAG_RS09275, SGAG_RS11005, SGAG_RS06065, 553574.3.1628.peg, SGAG_RS14580, SGAG_RS06610, SGAG_RS05965, SGAG_RS15635, SGAG_RS15640, SGAG_RS04620, SGAG_RS16085, SGAG_RS14540, SGAG_RS12605, SGAG_RS14635, SGAG_RS14625, 553574.3.181.peg, 553574.3.900_17.peg, SGAG_RS08010, 553574.3.901_19.peg, SGAG_RS05915, 553574.3.315_16.peg, SGAG_RS12325, SGAG_RS13275, SGAG_RS13280, SGAG_RS13270, SGAG_RS15070, 553574.3.272_20.peg